One subsystem of 2807624.3 (emmamglass/PATHGENN), a genome-scale metabolic model of Staphylococcus sp. SM9054: 14 reactions and 17 genes.
The model file names no subsystems; reactions are grouped by the subsystem or pathway that their identifiers have in BiGG, VMH, KEGG or MetaCyc, so a group may be only a fragment of its pathway.
Identifiers like sau:SA0865 are KEGG genes, often of other species, which seem to stand in for this genome's matching genes.

1. Rxnbwi-19.X, EC 2.7.1.23
   ATP + NAD <-> NADP + ADP + H+  (cytosol)
   Genes: sau:SA0865

2. Quinolinate Synthase, EC 2.5.1.72
   Iminoaspartate + Glycerone-phosphate -> Quinolinate + 2 H2O + Phosphate + H+  (cytosol)
   Genes: saga:M5M_19155

3. Atp:Nicotinamide-Nucleotide Adenylyltransferase, Nucleus, EC 2.7.7.1, 2.7.7.18
   Nicotinamide ribonucleotide + ATP <-> NAD + PPi  (cytosol)
   Genes: smf:Smon_0517 or mul:MUL_3692 or sac:SACOL1650 or clt:CM240_1495

4. ATP:N-ribosylnicotinamide 5'-phosphotransferase, EC 2.7.1.22
   N-Ribosylnicotinamide + ATP <-> ADP + H+ + Nicotinamide ribonucleotide  (cytosol)
   Genes: smf:Smon_0517

5. Nicotinamide ribonucleotide phosphohydrolase, EC 3.1.3.5
   H2O + Nicotinamide ribonucleotide <-> Phosphate + N-Ribosylnicotinamide  (cytosol)
   Genes: pgin:FRZ67_10295 or sdp:NCTC12225_02140

6. N-ribosylnicotinamide ribohydrolase, EC 3.2.2.-, 3.2.2.1
   H2O + N-Ribosylnicotinamide -> Nicotinamide + beta-D-Ribofuranose + H+  (cytosol)
   Genes: sje:AAV35_000745 or sau:SA2078

7. Nicotinamidase, EC 3.5.1.19, 3.5.1.4
   H2O + Nicotinamide <-> NH3 + Niacin  (cytosol)
   Genes: tep:TepRe1_1603

8. Nicotinate Phosphoribosyltransferase, EC 2.4.2.11
   PPi + Nicotinate ribonucleotide <-> PRPP + Niacin  (cytosol)
   Genes: aaxa:NCTC10138_01451 or suu:M013TW_1950

9. Nicotinate D-ribonucleoside:orthophosphate ribosyltransferase, EC 2.4.2.1
   Nicotinate D-ribonucleoside + Phosphate <-> H+ + Niacin + Ribose 1-phosphate  (cytosol)
   Genes: sau:SA1940 or sau:SA0131

10. N-Ribosylnicotinamide:orthophosphate ribosyltransferase, EC 2.4.2.1
   Phosphate + N-Ribosylnicotinamide <-> H+ + Nicotinamide + Ribose 1-phosphate  (cytosol)
   Genes: sau:SA1940 or sau:SA0131

11. Nicotinamide-D-ribonucleotide amidohydrolase, EC 3.5.1.42
   H2O + Nicotinamide ribonucleotide <-> NH3 + Nicotinate ribonucleotide  (cytosol)
   Genes: saut:SAI1T1_2009230

12. Atp:Nicotinamide-Nucleotide Adenylyltransferase, Nucleus, EC 2.7.7.1, 2.7.7.18
   ATP + Nicotinate ribonucleotide -> Deamido-NAD + PPi  (cytosol)
   Genes: smf:Smon_0517 or mul:MUL_3692 or sac:SACOL1650 or clt:CM240_1495

13. Nad(+) Synthetase, EC 6.3.1.5, 6.3.5.1
   ATP + NH3 + Deamido-NAD -> NAD + PPi + AMP + 2 H+  (cytosol)
   Genes: sau:SA1728

14. Nicotinate D-ribonucleotide phosphohydrolase, EC 3.1.3.5
   H2O + Nicotinate ribonucleotide -> Nicotinate D-ribonucleoside + Phosphate  (cytosol)
   Genes: pgin:FRZ67_10295 or sdp:NCTC12225_02140

Subsystem: Nicotinate and nicotinamide metabolism